One subsystem of AGORA2 Streptococcus agalactiae BSU260, a genome-scale metabolic model of Streptococcus agalactiae BSU260, version 2.01: 129 reactions and 40 genes.

- 14-methyl-hexa-decanoyl-ACP + Coenzyme A ⇌ acyl carrier protein + fa12coa,Anteiso-C17:0 CoA Anteisoheptadecanoyl-CoA in the cytosol. 14-methyl-hexa-decanoyl-ACP[acyl-carrier-protein] transferase (EC 2.3.1.180), encoded by fabD or SAG0100_RS120290.
- 2-methylbutanoyl-CoA(4-) + acyl carrier protein ⇌ 2-methylbutanoyl-ACP,2-methylbutyryl-ACP + Coenzyme A in the cytosol. 2-methylbutanoyl-CoA[acyl-carrier-protein] transferase (EC 2.3.1.180), encoded by fabD or SAG0100_RS120290.
- 12-methyl-tetra-decanoyl-ACP + Coenzyme A ⇌ acyl carrier protein + fa4coa,Anteiso-C15:0 CoA Anteisopentadecanoyl-CoA in the cytosol. 12-methyl-tetra-decanoyl-ACP[acyl-carrier-protein] transferase (EC 2.3.1.180), encoded by SAG0100_RS120290 or fabD.
- acyl carrier protein + isobutyryl-CoA(4-) ⇌ 2-methylpropionyl-ACP,isobutyryl-ACP + Coenzyme A in the cytosol. 2-methylpropionyl-CoA[acyl-carrier-protein] transferase (EC 2.3.1.180), encoded by fabD or SAG0100_RS120290.
- 14-methyl-pentadecanoyl-ACP + Coenzyme A ⇌ acyl carrier protein + fa6coa,Iso-C16:0 CoA Isohexadecanoyl-CoA in the cytosol. 14-methyl-pentadecanoyl-ACP[acyl-carrier-protein] transferase (EC 2.3.1.180), encoded by fabD or SAG0100_RS120290.
- 15-methyl-hexa-decanoyl-ACP + Coenzyme A ⇌ acyl carrier protein + fa11coa, Iso-C17:0 CoA Isoheptadecanoyl-CoA in the cytosol. 15-methyl-hexa-decanoyl-ACP[acyl-carrier-protein] transferase (EC 2.3.1.180), encoded by SAG0100_RS120290 or fabD.
- 13-methyl-tetra-decanoyl-ACP + Coenzyme A ⇌ acyl carrier protein + fa3coa,Iso-C15:0 CoA Isopentadecanoyl-CoA in the cytosol. 13-methyl-tetra-decanoyl-ACP[acyl-carrier-protein] transferase (EC 2.3.1.180), encoded by fabD or SAG0100_RS120290.
- 12-methyl-tridecanoyl-ACP + Coenzyme A ⇌ acyl carrier protein + fa1coa,Iso-C14:0 CoA Isotetradecanoyl-CoA in the cytosol. 12-methyl-tridecanoyl-ACP[acyl-carrier-protein] transferase (EC 2.3.1.180), encoded by fabD or SAG0100_RS120290.
- acyl carrier protein + Isovaleryl-CoA ⇌ 3-methylbutanoyl-ACP,isovaleryl-ACP + Coenzyme A in the cytosol. 3-methylbutanoyl-CoA[acyl-carrier-protein] transferase (EC 2.3.1.180), encoded by fabD or SAG0100_RS120290.
- Coenzyme A + Palmitoyl-ACP (n-C16:0ACP) ⇌ acyl carrier protein + Palmitoyl-CoA (n-C16:0CoA) in the cytosol. hexadecanoyl-ACP[acyl-carrier-protein] transferase (EC 2.3.1.180), encoded by SAG0100_RS120290 or fabD.
- Coenzyme A + Octadecanoyl-ACP (n-C18:0ACP) ⇌ acyl carrier protein + Stearoyl-CoA (n-C18:0CoA) in the cytosol. stearyl-ACP[acyl-carrier-protein] transferase (EC 2.3.1.180), encoded by fabD or SAG0100_RS120290.
- Coenzyme A + Myristoyl-ACP (n-C14:0ACP) ⇌ acyl carrier protein + Tetradecanoyl-CoA (n-C14:0CoA) in the cytosol. tetradecanoyl-ACP[acyl-carrier-protein] transferase (EC 2.3.1.180), encoded by SAG0100_RS120290 or fabD.
- 1-tetradecanoyl-sn-glycerol 3-phosphate + Tetradecanoyl-CoA (n-C14:0CoA) → Coenzyme A + 1,2-ditetradecanoyl-sn-glycerol 3-phosphate in the cytosol. myristoyl-1-acylglycerol-3-phosphate O-acyltransferase (EC 2.3.1.51), encoded by SAG0100_RS114700.
- CTP + proton + 1,2-ditetradecanoyl-sn-glycerol 3-phosphate → CDP-1,2-ditetradecanoylglycerol + Diphosphate in the cytosol. CDP-diacylglycerol synthetase (n-C14:0) (EC 2.7.7.41), encoded by QOR44_RS09075 or SAG0100_RS116315.
- CDP-1,2-ditetradecanoylglycerol + Glycerol 3-phosphate → CMP + proton + Phosphatidylglycerophosphate (ditetradecanoyl, n-C14:0) in the cytosol. Phosphatidylglycerol synthase (n-C14:0) (EC 2.7.8.5), encoded by SAG0100_RS119205 or WP_000976003.1.
- Water + Phosphatidylglycerophosphate (ditetradecanoyl, n-C14:0) → Phosphatidylglycerol (ditetradecanoyl, n-C14:0) + hydrogenphosphate in the cytosol. phosphatidylglycerol phosphate phosphatase (n-C14:0) (EC 3.1.3.27), encoded by SAG0100_RS113405.
- 2 Phosphatidylglycerol (ditetradecanoyl, n-C14:0) ⇌ cardiolipin (tetratetradecanoyl, n-C14:0) + Glycerol in the cytosol. myristoyl-cardiolipin synthase (EC 2.7.8.-), encoded by SAG0100_RS118065.
- 2 Phosphatidylglycerol (dihexadecanoyl, n-C16:0) ⇌ cardiolipin (tetrahexadecanoyl, n-C16:0) + Glycerol in the cytosol. palmitoyl-cardiolipin synthase (EC 2.7.8.-), encoded by SAG0100_RS118065.
- 2 Phosphatidylglycerol (dioctadecanoyl, n-C18:0) ⇌ cardiolipin (tetraoctadecanoyl, n-C18:0) + Glycerol in the cytosol. stearoyl-cardiolipin synthase (EC 2.7.8.-), encoded by SAG0100_RS118065.
- 2 Phosphatidylglycerol (12-methyl-tetradecanoyl, anteiso-C15) ⇌ cardiolipin (12-methyl-tetradecanoyl, anteiso-C15) + Glycerol in the cytosol. anteisopentadecanoyl-cardiolipin synthase (EC 2.7.8.-), encoded by SAG0100_RS118065.
- 2 Phosphatidylglycerol (14-methyl-hexadecanoyl, anteiso-C17) ⇌ cardiolipin (14-methyl-hexadecanoyl, anteiso-C17) + Glycerol in the cytosol. anteisoheptadecanoyl-cardiolipin synthase (EC 2.7.8.-), encoded by SAG0100_RS118065.
- 2 Phosphatidylglycerol (12-methyltridecanoyl, iso-C14) ⇌ cardiolipin (12-methyl-tridecanoyl, iso-C14) + Glycerol in the cytosol. isotetradecanoyl-cardiolipin synthase (EC 2.7.8.-), encoded by SAG0100_RS118065.
- 2 Phosphatidylglycerol (13-methyltetradecanoyl, iso-C15) ⇌ cardiolipin (13-methyl-tetradecanoyl, iso-C15) + Glycerol in the cytosol. isopentadecanoyl-cardiolipin synthase (EC 2.7.8.-), encoded by SAG0100_RS118065.
- 2 Phosphatidylglycerol (14-methylpentadecanoyl, iso-C16) ⇌ cardiolipin (14-methyl-pentadecanoyl, iso-C16) + Glycerol in the cytosol. isohexadecanoyl-cardiolipin synthase (EC 2.7.8.-), encoded by SAG0100_RS118065.
- 2 Phosphatidylglycerol (15-methyl-hexadecanoyl, iso-C17) ⇌ cardiolipin (15-methyl-hexadecanoyl, iso-C17) + Glycerol in the cytosol. isoheptadecanoyl-cardiolipin synthase (EC 2.7.8.-), encoded by SAG0100_RS118065.
- Glycerol + Nicotinamide adenine dinucleotide → glycerone + proton + Nicotinamide adenine dinucleotide - reduced in the cytosol. Glycerol dehydrogenase (EC 1.1.1.6), encoded by (SAG0100_RS121255 or QOR44_RS01865 or SAG0100_RS111640 or QOR44_RS09470) or (QOR44_RS09470 or SAG0100_RS121255 or QOR44_RS01865 or SAG0100_RS111640).
- ATP + Glycerol → ADP + Glycerol 3-phosphate + proton in the cytosol. Glycerol Kinase (EC 2.7.1.30), encoded by glpK or SAG0100_RS120965.
- Dodecanoyl-ACP (n-C12:0ACP) + Glycerol 3-phosphate → 1-acyl-sn-glycerol 3-phosphate(2-) + acyl carrier protein in the cytosol. glycerol-3-phosphate acyltransferase (C12:0) (EC 2.3.1.15), encoded by WP_001021319.1 or (SAG0100_RS116710 and SAG0100_RS117420).
- 1-acyl-sn-glycerol 3-phosphate(2-) + Dodecanoyl-ACP (n-C12:0ACP) → acyl carrier protein + 1,2-didodecanoyl-sn-glycerol 3-phosphate in the cytosol. 1-tetradecanoyl-sn-glycerol 3-phosphate O-acyltransferase (n-C12:0) (EC 2.3.1.51), encoded by SAG0100_RS114700.
- CTP + proton + 1,2-didodecanoyl-sn-glycerol 3-phosphate → CDP-1,2-didodecanoylglycerol + Diphosphate in the cytosol. CDP-diacylglycerol synthetase (n-C12:0) (EC 2.7.7.41), encoded by SAG0100_RS116315 or QOR44_RS09075.
- CDP-1,2-didodecanoylglycerol + Glycerol 3-phosphate → CMP + proton + Phosphatidylglycerophosphate (didodecanoyl, n-C12:0) in the cytosol. Phosphatidylglycerol synthase (n-C12:0) (EC 2.7.8.5), encoded by SAG0100_RS119205 or WP_000976003.1.
- Water + Phosphatidylglycerophosphate (didodecanoyl, n-C12:0) → Phosphatidylglycerol (didodecanoyl, n-C12:0) + hydrogenphosphate in the cytosol. phosphatidylglycerol phosphate phosphatase (n-C14:0) (EC 3.1.3.27), encoded by SAG0100_RS113405.
- Glycerol 3-phosphate + Myristoyl-ACP (n-C14:0ACP) → 1-tetradecanoyl-sn-glycerol 3-phosphate + acyl carrier protein in the cytosol. glycerol-3-phosphate acyltransferase (C14:0) (EC 2.3.1.15), encoded by WP_001021319.1 or (SAG0100_RS116710 and SAG0100_RS117420).
- 1-tetradecanoyl-sn-glycerol 3-phosphate + Myristoyl-ACP (n-C14:0ACP) → acyl carrier protein + 1,2-ditetradecanoyl-sn-glycerol 3-phosphate in the cytosol. 1-tetradecanoyl-sn-glycerol 3-phosphate O-acyltransferase (n-C14:0) (EC 2.3.1.51), encoded by SAG0100_RS114700.
- Glycerol 3-phosphate + cis-tetradec-7-enoyl-[acyl-carrier protein] (n-C14:1) → 1-tetradec-7-enoyl-sn-glycerol 3-phosphate + acyl carrier protein in the cytosol. glycerol-3-phosphate acyltransferase (C14:1) (EC 2.3.1.15), encoded by WP_001021319.1 or (SAG0100_RS116710 and SAG0100_RS117420).
- 1-tetradec-7-enoyl-sn-glycerol 3-phosphate + cis-tetradec-7-enoyl-[acyl-carrier protein] (n-C14:1) → acyl carrier protein + 1,2-ditetradec-7-enoyl-sn-glycerol 3-phosphate in the cytosol. 1-tetradec-7-enoyl-sn-glycerol 3-phosphate O-acyltransferase (n-C14:1) (EC 2.3.1.51), encoded by SAG0100_RS114700.
- CTP + proton + 1,2-ditetradec-7-enoyl-sn-glycerol 3-phosphate → CDP-1,2-ditetradec-7-enoylglycerol + Diphosphate in the cytosol. CDP-diacylglycerol synthetase (n-C14:1) (EC 2.7.7.41), encoded by QOR44_RS09075 or SAG0100_RS116315.
- CDP-1,2-ditetradec-7-enoylglycerol + Glycerol 3-phosphate → CMP + proton + Phosphatidylglycerophosphate (ditetradec-7-enoyl, n-C14:1) in the cytosol. Phosphatidylglycerol synthase (n-C14:1) (EC 2.7.8.5), encoded by WP_000976003.1 or SAG0100_RS119205.
- Water + Phosphatidylglycerophosphate (ditetradec-7-enoyl, n-C14:1) → Phosphatidylglycerol (ditetradec-7-enoyl, n-C14:1) + hydrogenphosphate in the cytosol. phosphatidylglycerol phosphate phosphatase (n-C14:1) (EC 3.1.3.27), encoded by SAG0100_RS113405.
- Glycerol 3-phosphate + Palmitoyl-ACP (n-C16:0ACP) → 1-hexadecanoyl-sn-glycerol 3-phosphate + acyl carrier protein in the cytosol. glycerol-3-phosphate acyltransferase (C16:0) (EC 2.3.1.15), encoded by WP_001021319.1 or (SAG0100_RS117420 and SAG0100_RS116710).
- 1-hexadecanoyl-sn-glycerol 3-phosphate + Palmitoyl-CoA (n-C16:0CoA) → Coenzyme A + 1,2-dihexadecanoyl-sn-glycerol 3-phosphate in the cytosol. palmitoyl-1-acylglycerol-3-phosphate O-acyltransferase (EC 2.3.1.51), encoded by SAG0100_RS114700.
- CTP + proton + 1,2-dihexadecanoyl-sn-glycerol 3-phosphate → CDP-1,2-dihexadecanoylglycerol + Diphosphate in the cytosol. CDP-diacylglycerol synthetase (n-C16:0) (EC 2.7.7.41), encoded by SAG0100_RS116315 or QOR44_RS09075.
- CDP-1,2-dihexadecanoylglycerol + Glycerol 3-phosphate → CMP + proton + Phosphatidylglycerophosphate (dihexadecanoyl, n-C16:0) in the cytosol. Phosphatidylglycerol synthase (n-C16:0) (EC 2.7.8.5), encoded by WP_000976003.1 or SAG0100_RS119205.
- Water + Phosphatidylglycerophosphate (dihexadecanoyl, n-C16:0) → Phosphatidylglycerol (dihexadecanoyl, n-C16:0) + hydrogenphosphate in the cytosol. phosphatidylglycerol phosphate phosphatase (n-C16:0) (EC 3.1.3.27), encoded by SAG0100_RS113405.
- 1-hexadecanoyl-sn-glycerol 3-phosphate + Palmitoyl-ACP (n-C16:0ACP) → acyl carrier protein + 1,2-dihexadecanoyl-sn-glycerol 3-phosphate in the cytosol. 1-hexadecanoyl-sn-glycerol 3-phosphate O-acyltransferase (n-C16:0) (EC 2.3.1.51), encoded by SAG0100_RS114700.
- Glycerol 3-phosphate + cis-hexadec-9-enoyl-[acyl-carrier protein] (n-C16:1) → 1-hexadec-9-enoyl-sn-glycerol 3-phosphate + acyl carrier protein in the cytosol. glycerol-3-phosphate acyltransferase (C16:1) (EC 2.3.1.15), encoded by WP_001021319.1 or (SAG0100_RS116710 and SAG0100_RS117420).
- 1-hexadec-9-enoyl-sn-glycerol 3-phosphate + cis-hexadec-9-enoyl-[acyl-carrier protein] (n-C16:1) → acyl carrier protein + 1,2-dihexadec-9-enoyl-sn-glycerol 3-phosphate in the cytosol. 1-hexadec-7-enoyl-sn-glycerol 3-phosphate O-acyltransferase (n-C16:1) (EC 2.3.1.51), encoded by SAG0100_RS114700.
- CTP + proton + 1,2-dihexadec-9-enoyl-sn-glycerol 3-phosphate → CDP-1,2-dihexadec-9-enoylglycerol + Diphosphate in the cytosol. CDP-diacylglycerol synthetase (n-C16:1) (EC 2.7.7.41), encoded by SAG0100_RS116315 or QOR44_RS09075.
- CDP-1,2-dihexadec-9-enoylglycerol + Glycerol 3-phosphate → CMP + proton + Phosphatidylglycerophosphate (dihexadec-9-enoyl, n-C16:1) in the cytosol. Phosphatidylglycerol synthase (n-C16:1) (EC 2.7.8.5), encoded by SAG0100_RS119205 or WP_000976003.1.
- Water + Phosphatidylglycerophosphate (dihexadec-9-enoyl, n-C16:1) → Phosphatidylglycerol (dihexadec-9-enoyl, n-C16:1) + hydrogenphosphate in the cytosol. phosphatidylglycerol phosphate phosphatase (n-C16:1) (EC 3.1.3.27), encoded by SAG0100_RS113405.
- Glycerol 3-phosphate + Octadecanoyl-ACP (n-C18:0ACP) → 1-octadecanoyl-sn-glycerol 3-phosphate + acyl carrier protein in the cytosol. glycerol-3-phosphate acyltransferase (C18:0) (EC 2.3.1.15), encoded by WP_001021319.1 or (SAG0100_RS117420 and SAG0100_RS116710).
- 1-octadecanoyl-sn-glycerol 3-phosphate + Stearoyl-CoA (n-C18:0CoA) → Coenzyme A + 1,2-dioctadecanoyl-sn-glycerol 3-phosphate in the cytosol. stearoyl-1-acylglycerol-3-phosphate O-acyltransferase (EC 2.3.1.51), encoded by SAG0100_RS114700.
- CTP + proton + 1,2-dioctadecanoyl-sn-glycerol 3-phosphate → CDP-1,2-dioctadecanoylglycerol + Diphosphate in the cytosol. CDP-diacylglycerol synthetase (n-C18:0) (EC 2.7.7.41), encoded by QOR44_RS09075 or SAG0100_RS116315.
- CDP-1,2-dioctadecanoylglycerol + Glycerol 3-phosphate → CMP + proton + Phosphatidylglycerophosphate (dioctadecanoyl, n-C18:0) in the cytosol. Phosphatidylglycerol synthase (n-C18:0) (EC 2.7.8.5), encoded by SAG0100_RS119205 or WP_000976003.1.
- Water + Phosphatidylglycerophosphate (dioctadecanoyl, n-C18:0) → Phosphatidylglycerol (dioctadecanoyl, n-C18:0) + hydrogenphosphate in the cytosol. phosphatidylglycerol phosphate phosphatase (n-C18:0) (EC 3.1.3.27), encoded by SAG0100_RS113405.
- CDP-1,2-dioctadecanoylglycerol + L-serine → CMP + proton + phosphatidylserine (dioctadecanoyl, n-C18:0) in the cytosol. Phosphatidylserine syntase (n-C18:0) (EC 2.7.8.8), no gene assigned.
- proton + phosphatidylserine (dioctadecanoyl, n-C18:0) → Carbon dioxide + phosphatidylethanolamine (dioctadecanoyl, n-C18:0) in the cytosol. Phosphatidylserine decarboxylase (n-C18:0) (EC 4.1.1.65), no gene assigned.
- Water + 1,2-dioctadecanoyl-sn-glycerol 3-phosphate → 1,2-Diacyl-sn-glycerol (dioctadecanoyl, n-C18:0) + hydrogenphosphate in the cytosol. Phosphatidate phosphatase (n-C18:0) (EC 3.1.3.4), no gene assigned.
- 1,2-Diacyl-sn-glycerol (dioctadecanoyl, n-C18:0) + ATP → ADP + proton + 1,2-dioctadecanoyl-sn-glycerol 3-phosphate in the cytosol. diacylglycerol kinase (n-C18:0) (EC 2.7.1.107), encoded by WP_000177410.1 or WP_000744288.1 or WP_000833762.1 or SAG0100_RS112430.
- 1-octadecanoyl-sn-glycerol 3-phosphate + Octadecanoyl-ACP (n-C18:0ACP) → acyl carrier protein + 1,2-dioctadecanoyl-sn-glycerol 3-phosphate in the cytosol. 1-octadecanoyl-sn-glycerol 3-phosphate O-acyltransferase (n-C18:0) (EC 2.3.1.51), encoded by SAG0100_RS114700.
- Glycerol 3-phosphate + cis-octadec-11-enoyl-[acyl-carrier protein] (n-C18:1) → 1-octadec-11-enoyl-sn-glycerol 3-phosphate + acyl carrier protein in the cytosol. glycerol-3-phosphate acyltransferase (C18:1) (EC 2.3.1.15), encoded by WP_001021319.1 or (SAG0100_RS116710 and SAG0100_RS117420).
- 1-octadec-11-enoyl-sn-glycerol 3-phosphate + cis-octadec-11-enoyl-[acyl-carrier protein] (n-C18:1) → acyl carrier protein + 1,2-dioctadec-11-enoyl-sn-glycerol 3-phosphate in the cytosol. 1-octadec-7-enoyl-sn-glycerol 3-phosphate O-acyltransferase (n-C18:1) (EC 2.3.1.51), encoded by SAG0100_RS114700.
- CTP + proton + 1,2-dioctadec-11-enoyl-sn-glycerol 3-phosphate → CDP-1,2-dioctadec-11-enoylglycerol + Diphosphate in the cytosol. CDP-diacylglycerol synthetase (n-C18:1) (EC 2.7.7.41), encoded by QOR44_RS09075 or SAG0100_RS116315.
- CDP-1,2-dioctadec-11-enoylglycerol + Glycerol 3-phosphate → CMP + proton + Phosphatidylglycerophosphate (dioctadec-11-enoyl, n-C18:1) in the cytosol. Phosphatidylglycerol synthase (n-C18:1) (EC 2.7.8.5), encoded by WP_000976003.1 or SAG0100_RS119205.
- Water + Phosphatidylglycerophosphate (dioctadec-11-enoyl, n-C18:1) → Phosphatidylglycerol (dioctadec-11-enoyl, n-C18:1) + hydrogenphosphate in the cytosol. phosphatidylglycerol phosphate phosphatase (n-C18:1) (EC 3.1.3.27), encoded by SAG0100_RS113405.
- fa4coa,Anteiso-C15:0 CoA Anteisopentadecanoyl-CoA + Glycerol 3-phosphate + proton → 1-anteisopentadecanoyl-sn-glycerol 3-phosphate (12-methyl-tetradecanoyl, anteiso-C15) + Coenzyme A in the cytosol. anteisopentadecanoyl-glycerol-3-phosphate O-acyltransferase (EC 2.3.1.15), encoded by WP_001021319.1 or (SAG0100_RS117420 and SAG0100_RS116710).
- 1-anteisopentadecanoyl-sn-glycerol 3-phosphate (12-methyl-tetradecanoyl, anteiso-C15) + fa4coa,Anteiso-C15:0 CoA Anteisopentadecanoyl-CoA → Coenzyme A + proton + 1,2-dianteisopentadecanoyl-sn-glycerol 3-phosphate (12-methyl-tetradecanoyl, anteiso-C15) in the cytosol. anteisopentadecanoyl-1-acylglycerol-3-phosphate O-acyltransferase (EC 2.3.1.51), encoded by SAG0100_RS114700.
- CTP + proton + 1,2-dianteisopentadecanoyl-sn-glycerol 3-phosphate (12-methyl-tetradecanoyl, anteiso-C15) → CDP-1,2-dianteisopentadecanoylglycerol (12-methyl-tetradecanoyl, anteiso-C15) + Diphosphate in the cytosol. anteisopentadecanoyl-phosphatidate cytidylyltransferase (EC 2.7.7.41), encoded by QOR44_RS09075 or SAG0100_RS116315.
- CDP-1,2-dianteisopentadecanoylglycerol (12-methyl-tetradecanoyl, anteiso-C15) + Glycerol 3-phosphate → CMP + proton + Phosphatidylglycerophosphate (12-methyl-tetradecanoyl, anteiso-C15) in the cytosol. anteisopentadecanoyl-CDPdiacylglycerolsn-glycerol-3-phosphate 3-phosphatidyltransferase (EC 2.7.8.5), encoded by SAG0100_RS119205 or WP_000976003.1.
- Water + Phosphatidylglycerophosphate (12-methyl-tetradecanoyl, anteiso-C15) → Phosphatidylglycerol (12-methyl-tetradecanoyl, anteiso-C15) + hydrogenphosphate in the cytosol. anteisopentadecanoyl-Phosphatidylglycerophosphate phosphohydrolase (EC 3.1.3.27), encoded by SAG0100_RS113405.
- fa12coa,Anteiso-C17:0 CoA Anteisoheptadecanoyl-CoA + Glycerol 3-phosphate → 1-anteisoheptadecanoyl-sn-glycerol 3-phosphate (14-methyl-hexadecanoyl, anteiso-C17) + Coenzyme A in the cytosol. anteisoheptadecanoyl-glycerol-3-phosphate O-acyltransferase (EC 2.3.1.15), encoded by WP_001021319.1 or (SAG0100_RS116710 and SAG0100_RS117420).
- 1-anteisoheptadecanoyl-sn-glycerol 3-phosphate (14-methyl-hexadecanoyl, anteiso-C17) + fa12coa,Anteiso-C17:0 CoA Anteisoheptadecanoyl-CoA → Coenzyme A + 1,2-dianteisoheptadecanoyl-sn-glycerol 3-phosphate (14-methyl-hexadecanoyl, anteiso-C17) in the cytosol. anteisoheptadecanoyl-1-acylglycerol-3-phosphate O-acyltransferase (EC 2.3.1.51), encoded by SAG0100_RS114700.
- CTP + proton + 1,2-dianteisoheptadecanoyl-sn-glycerol 3-phosphate (14-methyl-hexadecanoyl, anteiso-C17) → CDP-1,2-dianteisoheptadecanoylglycerol (14-methyl-hexadecanoyl, anteiso-C17) + Diphosphate in the cytosol. anteisoheptadecanoyl-phosphatidate cytidylyltransferase (EC 2.7.7.41), encoded by SAG0100_RS116315 or QOR44_RS09075.
- CDP-1,2-dianteisoheptadecanoylglycerol (14-methyl-hexadecanoyl, anteiso-C17) + Glycerol 3-phosphate → CMP + proton + Phosphatidylglycerophosphate (14-methyl-hexadecanoyl, anteiso-C17) in the cytosol. anteisoheptadecanoyl-CDPdiacylglycerolsn-glycerol-3-phosphate 3-phosphatidyltransferase (EC 2.7.8.5), encoded by WP_000976003.1 or SAG0100_RS119205.
- Water + Phosphatidylglycerophosphate (14-methyl-hexadecanoyl, anteiso-C17) → Phosphatidylglycerol (14-methyl-hexadecanoyl, anteiso-C17) + hydrogenphosphate in the cytosol. anteisoheptadecanoyl-Phosphatidylglycerophosphate phosphohydrolase (EC 3.1.3.27), encoded by SAG0100_RS113405.
- CDP-1,2-dianteisoheptadecanoylglycerol (14-methyl-hexadecanoyl, anteiso-C17) + L-serine → CMP + proton + Phosphatidylserine (14-methyl-hexadecanoyl, anteiso-C17) in the cytosol. anteisoheptadecanoyl-CDPdiacylglycerol-serine O-phosphatidyltransferase (EC 2.7.8.8), no gene assigned.
- proton + Phosphatidylserine (14-methyl-hexadecanoyl, anteiso-C17) → Carbon dioxide + Phosphatidylethanolamine (14-methyl-hexadecanoyl, anteiso-C17) in the cytosol. anteisoheptadecanoyl-phosphatidylserine decarboxylase (EC 4.1.1.65), no gene assigned.
- Water + 1,2-dianteisoheptadecanoyl-sn-glycerol 3-phosphate (14-methyl-hexadecanoyl, anteiso-C17) → 1,2-Dianteisoheptadecanoyl-sn-glycerol + hydrogenphosphate in the cytosol. anteisoheptadecanoyl-phosphatidic acid phosphatase (EC 3.1.3.4), no gene assigned.
- 1,2-Dianteisoheptadecanoyl-sn-glycerol + UDPglucose ⇌ proton + Monoglucosyl-1,2 dianteisoheptadecanoylglycerol + UDP in the cytosol. anteisoheptadecanoyl-UDP-glucosyltransferase (monoglucosyl), no gene assigned.
- Monoglucosyl-1,2 dianteisoheptadecanoylglycerol + UDPglucose ⇌ Diglucosyl-1,2 dianteisoheptadecanoylglycerol + proton + UDP in the cytosol. anteisoheptadecanoyl-UDP-glucosyltransferase (diglucosyl), no gene assigned.
- 1,2-Dianteisoheptadecanoyl-sn-glycerol + ATP → ADP + proton + 1,2-dianteisoheptadecanoyl-sn-glycerol 3-phosphate (14-methyl-hexadecanoyl, anteiso-C17) in the cytosol. anteisoheptadecanoyl-Diacylglycerol kinase (EC 2.7.1.107), encoded by WP_000177410.1 or WP_000744288.1 or WP_000833762.1 or SAG0100_RS112430.
- Glycerol 3-phosphate + proton + fa1coa,Iso-C14:0 CoA Isotetradecanoyl-CoA → 1-isotetradecanoyl-sn-glycerol 3-phosphate (12-methyl-tridecanoyl, iso-C14) + Coenzyme A in the cytosol. isotetradecanoyl-glycerol-3-phosphate O-acyltransferase (EC 2.3.1.15), encoded by WP_001021319.1 or (SAG0100_RS117420 and SAG0100_RS116710).
- 1-isotetradecanoyl-sn-glycerol 3-phosphate (12-methyl-tridecanoyl, iso-C14) + fa1coa,Iso-C14:0 CoA Isotetradecanoyl-CoA → Coenzyme A + proton + 1,2-diisotetradecanoyl-sn-glycerol 3-phosphate (12-methyl-tridecanoyl, iso-C14) in the cytosol. isotetradecanoyl-1-acylglycerol-3-phosphate O-acyltransferase (EC 2.3.1.51), encoded by SAG0100_RS114700.
- CTP + proton + 1,2-diisotetradecanoyl-sn-glycerol 3-phosphate (12-methyl-tridecanoyl, iso-C14) → CDP-1,2-diisotetradecanoylglycerol (12-methyl-tridecanoyl, iso-C14) + Diphosphate in the cytosol. isotetradecanoyl-phosphatidate cytidylyltransferase (EC 2.7.7.41), encoded by QOR44_RS09075 or SAG0100_RS116315.
- CDP-1,2-diisotetradecanoylglycerol (12-methyl-tridecanoyl, iso-C14) + Glycerol 3-phosphate → CMP + proton + Phosphatidylglycerophosphate (12-methyltridecanoyl, iso-C14) in the cytosol. isotetradecanoyl-CDPdiacylglycerolsn-glycerol-3-phosphate 3-phosphatidyltransferase (EC 2.7.8.5), encoded by SAG0100_RS119205 or WP_000976003.1.
- Water + Phosphatidylglycerophosphate (12-methyltridecanoyl, iso-C14) → Phosphatidylglycerol (12-methyltridecanoyl, iso-C14) + hydrogenphosphate in the cytosol. isotetradecanoyl-Phosphatidylglycerophosphate phosphohydrolase (EC 3.1.3.27), encoded by SAG0100_RS113405.
- Glycerol 3-phosphate + proton + fa3coa,Iso-C15:0 CoA Isopentadecanoyl-CoA → 1-isopentadecanoyl-sn-glycerol 3-phosphate (13-methyl-tetradecanoyl, iso-C15) + Coenzyme A in the cytosol. isopentadecanoyl-glycerol-3-phosphate O-acyltransferase (EC 2.3.1.15), encoded by WP_001021319.1 or (SAG0100_RS117420 and SAG0100_RS116710).
- 1-isopentadecanoyl-sn-glycerol 3-phosphate (13-methyl-tetradecanoyl, iso-C15) + fa3coa,Iso-C15:0 CoA Isopentadecanoyl-CoA → Coenzyme A + proton + 1,2-diisopentadecanoyl-sn-glycerol 3-phosphate (13-methyl-tetradecanoyl, iso-C15) in the cytosol. isopentadecanoyl-1-acylglycerol-3-phosphate O-acyltransferase (EC 2.3.1.51), encoded by SAG0100_RS114700.
- CTP + proton + 1,2-diisopentadecanoyl-sn-glycerol 3-phosphate (13-methyl-tetradecanoyl, iso-C15) → CDP-1,2-diisopentadecanoylglycerol (13-methyl-tetradecanoyl, iso-C15) + Diphosphate in the cytosol. isopentadecanoyl-phosphatidate cytidylyltransferase (EC 2.7.7.41), encoded by QOR44_RS09075 or SAG0100_RS116315.
- CDP-1,2-diisopentadecanoylglycerol (13-methyl-tetradecanoyl, iso-C15) + Glycerol 3-phosphate → CMP + proton + Phosphatidylglycerophosphate (13-methyltetradecanoyl, iso-C15) in the cytosol. isopentadecanoyl-CDPdiacylglycerolsn-glycerol-3-phosphate 3-phosphatidyltransferase (EC 2.7.8.5), encoded by WP_000976003.1 or SAG0100_RS119205.
- Water + Phosphatidylglycerophosphate (13-methyltetradecanoyl, iso-C15) → Phosphatidylglycerol (13-methyltetradecanoyl, iso-C15) + hydrogenphosphate in the cytosol. isopentadecanoyl-Phosphatidylglycerophosphate phosphohydrolase (EC 3.1.3.27), encoded by SAG0100_RS113405.
- Glycerol 3-phosphate + proton + fa6coa,Iso-C16:0 CoA Isohexadecanoyl-CoA → 1-isohexadecanoyl-sn-glycerol 3-phosphate (14-methyl-pentadecanoyl, iso-C16) + Coenzyme A in the cytosol. isohexadecanoyl-glycerol-3-phosphate O-acyltransferase (EC 2.3.1.15), encoded by WP_001021319.1 or (SAG0100_RS117420 and SAG0100_RS116710).
- 1-isohexadecanoyl-sn-glycerol 3-phosphate (14-methyl-pentadecanoyl, iso-C16) + fa6coa,Iso-C16:0 CoA Isohexadecanoyl-CoA → Coenzyme A + proton + 1,2-diisohexadecanoyl-sn-glycerol 3-phosphate (14-methyl-pentadecanoyl, iso-C16) in the cytosol. isohexadecanoyl-1-acylglycerol-3-phosphate O-acyltransferase (EC 2.3.1.51), encoded by SAG0100_RS114700.
- CTP + proton + 1,2-diisohexadecanoyl-sn-glycerol 3-phosphate (14-methyl-pentadecanoyl, iso-C16) → CDP-1,2-diisohexadecanoylglycerol (14-methyl-pentadecanoyl, iso-C16) + Diphosphate in the cytosol. isohexadecanoyl-phosphatidate cytidylyltransferase (EC 2.7.7.41), encoded by QOR44_RS09075 or SAG0100_RS116315.
- CDP-1,2-diisohexadecanoylglycerol (14-methyl-pentadecanoyl, iso-C16) + Glycerol 3-phosphate → CMP + proton + Phosphatidylglycerophosphate (14-methylpentadecanoyl, iso-C16) in the cytosol. isohexadecanoyl-CDPdiacylglycerolsn-glycerol-3-phosphate 3-phosphatidyltransferase (EC 2.7.8.5), encoded by WP_000976003.1 or SAG0100_RS119205.
- Water + Phosphatidylglycerophosphate (14-methylpentadecanoyl, iso-C16) → Phosphatidylglycerol (14-methylpentadecanoyl, iso-C16) + hydrogenphosphate in the cytosol. isohexadecanoyl-Phosphatidylglycerophosphate phosphohydrolase (EC 3.1.3.27), encoded by SAG0100_RS113405.
- Glycerol 3-phosphate + fa11coa, Iso-C17:0 CoA Isoheptadecanoyl-CoA → 1-isoheptadecanoyl-sn-glycerol 3-phosphate (15-methyl-hexadecanoyl, iso-C17) + Coenzyme A in the cytosol. isoheptadecanoyl-glycerol-3-phosphate O-acyltransferase (EC 2.3.1.15), encoded by WP_001021319.1 or (SAG0100_RS117420 and SAG0100_RS116710).
- 1-isoheptadecanoyl-sn-glycerol 3-phosphate (15-methyl-hexadecanoyl, iso-C17) + fa11coa, Iso-C17:0 CoA Isoheptadecanoyl-CoA → Coenzyme A + 1,2-diisoheptadecanoyl-sn-glycerol 3-phosphate (15-methyl-hexadecanoyl, iso-C17) in the cytosol. isoheptadecanoyl-1-acylglycerol-3-phosphate O-acyltransferase (EC 2.3.1.51), encoded by SAG0100_RS114700.
- CTP + proton + 1,2-diisoheptadecanoyl-sn-glycerol 3-phosphate (15-methyl-hexadecanoyl, iso-C17) → CDP-1,2-diisoheptadecanoylglycerol (15-methyl-hexadecanoyl, iso-C17) + Diphosphate in the cytosol. isoheptadecanoyl-phosphatidate cytidylyltransferase (EC 2.7.7.41), encoded by SAG0100_RS116315 or QOR44_RS09075.
- CDP-1,2-diisoheptadecanoylglycerol (15-methyl-hexadecanoyl, iso-C17) + Glycerol 3-phosphate → CMP + proton + Phosphatidylglycerophosphate (15-methyl-hexadecanoyl, iso-C17) in the cytosol. isoheptadecanoyl-CDPdiacylglycerolsn-glycerol-3-phosphate 3-phosphatidyltransferase (EC 2.7.8.5), encoded by WP_000976003.1 or SAG0100_RS119205.
- Water + Phosphatidylglycerophosphate (15-methyl-hexadecanoyl, iso-C17) → Phosphatidylglycerol (15-methyl-hexadecanoyl, iso-C17) + hydrogenphosphate in the cytosol. isoheptadecanoyl-Phosphatidylglycerophosphate phosphohydrolase (EC 3.1.3.27), encoded by SAG0100_RS113405.
- CDP-1,2-diisoheptadecanoylglycerol (15-methyl-hexadecanoyl, iso-C17) + L-serine → CMP + proton + Phosphatidylserine (15-methyl-hexadecanoyl, iso-C17) in the cytosol. isoheptadecanoyl-CDPdiacylglycerol-serine O-phosphatidyltransferase (EC 2.7.8.8), no gene assigned.
- proton + Phosphatidylserine (15-methyl-hexadecanoyl, iso-C17) → Carbon dioxide + Phosphatidylethanolamine (15-methyl-hexadecanoyl, iso-C17) in the cytosol. isoheptadecanoyl-phosphatidylserine decarboxylase (EC 4.1.1.65), no gene assigned.
- Water + 1,2-diisoheptadecanoyl-sn-glycerol 3-phosphate (15-methyl-hexadecanoyl, iso-C17) → 1,2-Diisoheptadecanoyl-sn-glycerol + hydrogenphosphate in the cytosol. isoheptadecanoyl-phosphatidic acid phosphatase (EC 3.1.3.4), no gene assigned.
- 1,2-Diisoheptadecanoyl-sn-glycerol + ATP → ADP + proton + 1,2-diisoheptadecanoyl-sn-glycerol 3-phosphate (15-methyl-hexadecanoyl, iso-C17) in the cytosol. isoheptadecanoyl-Diacylglycerol kinase (EC 2.7.1.107), encoded by WP_000744288.1 or WP_000833762.1 or WP_000177410.1 or SAG0100_RS112430.
- CTP + Glycerol 3-phosphate + proton → CDPglycerol + Diphosphate in the cytosol. glycerol-3-phosphate cytidylyltransferase (EC 2.7.7.39), no gene assigned.
- Glycerol 3-phosphate + Nicotinamide adenine dinucleotide ⇌ Dihydroxyacetone phosphate + proton + Nicotinamide adenine dinucleotide - reduced in the cytosol. Glycerol-3-Phosphate Dehydrogenase (NAD) (EC 1.1.1.94), encoded by SAG0100_RS120590 or SAG0100_RS120590.
- Dihydroxyacetone phosphate + Water → glycerone + hydrogenphosphate in the cytosol. Alkaline Phosphatase (EC 3.1.3.1), encoded by WP_000721268.1.
- Glycerol 3-phosphate + Nicotinamide adenine dinucleotide phosphate → Dihydroxyacetone phosphate + proton + Nicotinamide adenine dinucleotide phosphate - reduced in the cytosol. glycerol-3-phosphate dehydrogenase (NADP) (EC 1.1.1.94), encoded by SAG0100_RS120590 or SAG0100_RS120590.
- Glycerol 3-phosphate + O2 → Dihydroxyacetone phosphate + Hydrogen peroxide in the cytosol. glycerol 3 phosphate oxidase (EC 1.1.3.21), encoded by WP_000396081.1 or SAG0100_RS120970.
- Acetyl-CoA + Water + 2,3,4,5-Tetrahydrodipicolinate ⇌ N Acetyl L 2 amino 6 oxopimelate + Coenzyme A in the cytosol. apolipoprotein N acyl transferase (EC 2.3.1.-), encoded by 1105231.3.1115.peg.
- Choline + Nicotinamide adenine dinucleotide phosphate ⇌ betaine aldehyde + proton + Nicotinamide adenine dinucleotide phosphate - reduced in the cytosol. Choline dehydrogenase (NADP), encoded by SAG0100_RS116870 or QOR44_RS07990 or SAG0100_RS116875.
- ATP + Choline → ADP + choline phosphate(1-) + proton in the cytosol. Choline Kinase (EC 2.7.1.32), encoded by SAG0100_RS121890 or WP_000659719.1.
- CTP + D-Fructose 6-phosphate ⇌ CDP + D-Fructose 1,6-bisphosphate + proton in the cytosol. CTP:D-fructose-6-phosphate 1-phosphotransferase, encoded by SAG0100_RS116135.
- 1,2-Diacyl-sn-glycerol (didodecanoyl, n-C12:0) + ATP → ADP + proton + 1,2-didodecanoyl-sn-glycerol 3-phosphate in the cytosol. diacylglycerol kinase (n-C12:0) (EC 2.7.1.107), encoded by SAG0100_RS112430 or WP_000744288.1 or WP_000177410.1 or WP_000833762.1.
- 1,2-Diacyl-sn-glycerol (ditetradecanoyl, n-C14:0) + ATP → ADP + proton + 1,2-ditetradecanoyl-sn-glycerol 3-phosphate in the cytosol. diacylglycerol kinase (n-C14:0) (EC 2.7.1.107), encoded by SAG0100_RS112430 or WP_000833762.1 or WP_000744288.1 or WP_000177410.1.
- 1,2-Diacyl-sn-glycerol (ditetradec-7-enoyl, n-C14:1) + ATP → ADP + proton + 1,2-ditetradec-7-enoyl-sn-glycerol 3-phosphate in the cytosol. diacylglycerol kinase (n-C14:1) (EC 2.7.1.107), encoded by WP_000833762.1 or WP_000744288.1 or WP_000177410.1 or SAG0100_RS112430.
- 1,2-Diacyl-sn-glycerol (dihexadecanoyl, n-C16:0) + ATP → ADP + proton + 1,2-dihexadecanoyl-sn-glycerol 3-phosphate in the cytosol. diacylglycerol kinase (n-C16:0) (EC 2.7.1.107), encoded by SAG0100_RS112430 or WP_000744288.1 or WP_000833762.1 or WP_000177410.1.
- 1,2-Diacyl-sn-glycerol (dihexadec-9-enoyl, n-C16:1) + ATP → ADP + proton + 1,2-dihexadec-9-enoyl-sn-glycerol 3-phosphate in the cytosol. diacylglycerol kinase (n-C16:1) (EC 2.7.1.107), encoded by WP_000177410.1 or WP_000744288.1 or WP_000833762.1 or SAG0100_RS112430.
- 1,2-Diacyl-sn-glycerol (dioctadec-11-enoyl, n-C18:1) + ATP → ADP + proton + 1,2-dioctadec-11-enoyl-sn-glycerol 3-phosphate in the cytosol. diacylglycerol kinase (n-C18:1) (EC 2.7.1.107), encoded by WP_000744288.1 or WP_000177410.1 or WP_000833762.1 or SAG0100_RS112430.
- (2-Aminoethyl)phosphonate + CTP + proton → CMP-2-aminoethylphosphonate + Diphosphate in the cytosol. Ethanolamine-Phosphate Cytidylyltransferase (EC 2.7.7.14), encoded by SAG0100_RS113135.
- 1,2-Dianteisopentadecanoyl-sn-glycerol + ATP → ADP + proton + 1,2-dianteisopentadecanoyl-sn-glycerol 3-phosphate (12-methyl-tetradecanoyl, anteiso-C15) in the cytosol. anteisopentadecanoyl-Diacylglycerol kinase (EC 2.7.1.107), encoded by WP_000833762.1 or WP_000744288.1 or WP_000177410.1 or SAG0100_RS112430.
- 1,2-Diisohexadecanoyl-sn-glycerol + ATP → ADP + proton + 1,2-diisohexadecanoyl-sn-glycerol 3-phosphate (14-methyl-pentadecanoyl, iso-C16) in the cytosol. isohexadecanoyl-Diacylglycerol kinase (EC 2.7.1.107), encoded by WP_000744288.1 or WP_000833762.1 or WP_000177410.1 or SAG0100_RS112430.
- 1,2-Diisopentadecanoyl-sn-glycerol + ATP → ADP + proton + 1,2-diisopentadecanoyl-sn-glycerol 3-phosphate (13-methyl-tetradecanoyl, iso-C15) in the cytosol. isopentadecanoyl-Diacylglycerol kinase (EC 2.7.1.107), encoded by SAG0100_RS112430 or WP_000744288.1 or WP_000833762.1 or WP_000177410.1.
- 1,2-Diisotetradecanoyl-sn-glycerol + ATP → ADP + proton + 1,2-diisotetradecanoyl-sn-glycerol 3-phosphate (12-methyl-tridecanoyl, iso-C14) in the cytosol. isotetradecanoyl-Diacylglycerol kinase (EC 2.7.1.107), encoded by WP_000744288.1 or WP_000177410.1 or WP_000833762.1 or SAG0100_RS112430.
- 2-Acyl-Sn-Glycero-3-Phosphocholine ⇌ lysophosphatidylcholine in the cytosol. Lysolecithin 2,3-acylmutase, encoded by glmM or SAG0100_RS114190.
- N-methylethanolaminium phosphate(1-) + CTP + proton ⇌ CDP-N-methylethanolamine + Diphosphate in the cytosol. CTP:N-methylethanolamine-phosphate cytidylyltransferase, encoded by SAG0100_RS112060 or WP_011074745.1.
- CTP + O-phosphonatoethanaminium(1-) + proton → CDP-ethanolamine(1-) + Diphosphate in the cytosol. Phosphoethanolamine Cytidyltransferase (EC 2.7.7.14), encoded by SAG0100_RS113135.
- 1-alkyl 2-acylglycerol + CDP-ethanolamine(1-) + proton → 1-alkyl 2-acylglycerol 3-phosphoethanolamine + CMP + Water in the cytosol. Alkyl Acylglycerol Phosphoethanolamine Transferase, encoded by mraY or SAG0100_RS121040.

Subsystem: Glycerophospholipid metabolism